AGORA2 Erysipelotrichaceae nov ERR171269: Urea cycle
Organism: Erysipelotrichaceae nov ERR171269
4 reactions and 4 genes.

1. N-acetylglutamate synthase, EC 2.3.1.1
   Acetyl-CoA + L-glutamate => N-acetyl-L-glutamate(2-) + Coenzyme A + proton  (cytosol)
   Genes: ERR171269.contigs.RAST.CDS.638

2. N-acetyl-g-glutamyl-phosphate reductase, EC 1.2.1.38
   2-acetamido-5-oxopentanoate + Nicotinamide adenine dinucleotide phosphate + hydrogenphosphate <=> N-acetyl-L-gamma-glutamyl phosphate(3-) + proton + Nicotinamide adenine dinucleotide phosphate - reduced  (cytosol)
   Genes: ERR171269.contigs.RAST.CDS.637

3. L-Glutamate 5-Semialdehyde Dehydratase (Spontaneous)
   L-Glutamate 5-semialdehyde => 1-Pyrroline-5-carboxylate + Water + proton  (cytosol)

4. ornithine carbamoyltransferase, EC 2.1.3.3
   Carbamoyl phosphate + Ornithine <=> L-citrulline + proton + hydrogenphosphate  (cytosol)
   Genes: ERR171269.contigs.RAST.CDS.2867 or ERR171269.contigs.RAST.CDS.641